One subsystem of Ralstonia solanacearum GMI1000 SEED model (ModelSEED/ProjectNotebooks), a genome-scale metabolic model of Ralstonia pseudosolanacearum GMI1000: 11 reactions and 11 genes.

1. L-glutamate-semialdehyde: NADP+, EC 1.2.1.70
   NADPH + H+ + L-Glutamyl-tRNA-Glu <-> NADP + L-Glutamate1-semialdehyde + tRNA-Glu  (cytosol)
   Genes: peg.2900

2. (S)-4-Amino-5-oxopentanoate 4,5-aminomutase, EC 5.4.3.8
   5-Aminolevulinate <-> L-Glutamate1-semialdehyde  (cytosol)
   Genes: (peg.5129) or (peg.666)

3. Protoporphyrin ferro-lyase, EC 4.99.1.1
   Protoporphyrin + Fe2+ <-> Heme + 2 H+  (cytosol)
   Genes: peg.2643

4. 5-Aminolevulinate hydro-lyase(adding 5-aminolevulinate and, EC 4.2.1.24
   2 5-Aminolevulinate -> 2 H2O + H+ + Porphobilinogen  (cytosol)
   Genes: peg.2989

5. Porphobilinogen ammonia-lyase (polymerizing), EC 2.5.1.61
   H2O + 4 Porphobilinogen -> 4 NH3 + Hydroxymethylbilane  (cytosol)
   Genes: peg.2357

6. Hydroxymethylbilane hydro-lyase(cyclizing), EC 4.2.1.75
   Hydroxymethylbilane <-> H2O + UroporphyrinogenIII  (cytosol)
   Genes: peg.2356

7. Uroporphyrinogen-III carboxy-lyase, EC 4.1.1.37
   4 H+ + UroporphyrinogenIII <-> 4 CO2 + CoproporphyrinogenIII  (cytosol)
   Genes: peg.3301

8. Coproporphyrinogen:oxygen oxidoreductase(decarboxylating), EC 1.3.3.3
   O2 + 2 H+ + CoproporphyrinogenIII <-> 2 H2O + 2 CO2 + ProtoporphyrinogenIX  (cytosol)
   Genes: peg.2192

9. coproporphyrinogen-III:S-adenosyl-L-methionine, EC 1.3.99.22
   2 S-Adenosyl-L-methionine + CoproporphyrinogenIII <-> 2 CO2 + 2 L-Methionine + ProtoporphyrinogenIX + 2 5'-Deoxyadenosine  (cytosol)
   Genes: peg.3282

10. S-Adenosyl-L-methionine:uroporphyrin-III C-methyltransferase, EC 2.1.1.107
   2 S-Adenosyl-L-methionine + UroporphyrinogenIII <-> 2 S-Adenosyl-homocysteine + 2 H+ + Precorrin 2  (cytosol)
   Genes: peg.2420

11. Uroporphyrinogen I carboxy-lyase, EC 4.1.1.37
   4 H+ + UroporphyrinogenI <-> 4 CO2 + CoproporphyrinogenI  (cytosol)
   Genes: peg.3301

Genes: peg.3301, peg.2357, peg.2900, peg.2643, peg.2989, peg.2356, peg.2192, peg.2420, peg.3282, peg.5129, peg.666

Subsystem: Heme and Siroheme Biosynthesis